A KEGG organism pathway
Organism: Aeromonas sp. CU5 (Prokaryotes > Bacteria > other Gammaproteobacteria > Aeromonas)
Genes are placed on KEGG's reference pathway by orthology. The organism may not use every step.

## Interactions and regulation (reference wiring, genes placed by orthology)
* CK911_00335 [cheA]/CK911_06795 [cheA]/CK911_10680 [cheA] activates CK911_00345 [cheY]/CK911_06785 [cheY]/CK911_10690 [cheY], CK911_00305 [cheB]/CK911_06815 [cheB]/CK911_10675 [cheB] and CK911_04005 [cheV] group (CK911_04005 [cheV], CK911_12340 [cheV], CK911_12775 [cheV], CK911_14220 [cheV]) by phosphorylation.
* CK911_00305 [cheB]/CK911_06815 [cheB]/CK911_10675 [cheB] activates and inhibits CK911_00320 [mcp] group (CK911_00320 [mcp], CK911_00330 [mcp], CK911_00350 [mcp], CK911_01590 [mcp], CK911_02880 [mcp], CK911_02885 [mcp], CK911_02945 [mcp], CK911_04320 [mcp], CK911_04350 [mcp], CK911_04540 [mcp], CK911_06800 [mcp], CK911_06825 [mcp], CK911_07075 [mcp], CK911_07385 [mcp], CK911_08290 [mcp], CK911_09435 [mcp], CK911_10065 [mcp], CK911_10185 [mcp], CK911_10840 [mcp], CK911_10995 [mcp], CK911_11870 [mcp], CK911_12085 [mcp], CK911_12280 [mcp], CK911_12630 [mcp], CK911_12635 [mcp], CK911_13410 [mcp], CK911_13790 [mcp], CK911_14420 [mcp], CK911_14745 [mcp], CK911_16820 [mcp], CK911_18060 [mcp], CK911_18230 [mcp], CK911_18525 [mcp], CK911_19525 [mcp], CK911_20705 [mcp], CK911_20985 [mcp], CK911_20995 [mcp]) and CK911_13365 [aer] by demethylation.
* CK911_13365 [aer] activates the complex of CK911_00325 [cheW]/CK911_10650 [cheW]/CK911_10655 [cheW] + CK911_00335 [cheA]/CK911_06795 [cheA]/CK911_10680 [cheA].
* CK911_00320 [mcp] group activates the complex of CK911_00325 [cheW]/CK911_10650 [cheW]/CK911_10655 [cheW] + CK911_00335 [cheA]/CK911_06795 [cheA]/CK911_10680 [cheA].
* CK911_00345 [cheY]/CK911_06785 [cheY]/CK911_10690 [cheY] acts indirectly on the complex of fliN + CK911_10745 [fliM] + fliG/CK911_10775 [fliG].
* The complex of fliN + CK911_10745 [fliM] + fliG/CK911_10775 [fliG] acts indirectly on the complex of motC group (motC, motA, CK911_00205 [motA], CK911_08815 [motA]) + motB group (motB, CK911_08820 [motB], CK911_10665 [motB], CK911_14935 [motB]).
* CK911_00310 [cheD] activates CK911_00320 [mcp] group and CK911_13365 [aer].
* CK911_00315 [cheR]/CK911_04010 [cheR]/CK911_06810 [cheR] activates and inhibits CK911_00320 [mcp] group and CK911_13365 [aer] by methylation.
* CK911_10685 [cheZ] inhibits CK911_00345 [cheY]/CK911_06785 [cheY]/CK911_10690 [cheY] by dephosphorylation.
* CK911_13760 [cheX] inhibits CK911_00345 [cheY]/CK911_06785 [cheY]/CK911_10690 [cheY] by dephosphorylation.
* fliN inhibits CK911_00345 [cheY]/CK911_06785 [cheY]/CK911_10690 [cheY] by dephosphorylation.
* Maltose activates CK911_04790 [malE].
* D-Ribose activates CK911_06975 [rbsB].
* D-Galactose activates CK911_17895 [mglB].

## Genes
* CK911_00320: chemotaxis protein [K03406]
* CK911_00330: chemotaxis protein [K03406]
* CK911_00350: chemotaxis protein [K03406]
* CK911_01590: chemotaxis protein [K03406]
* CK911_02880: methyl-accepting chemotaxis protein [K03406]
* CK911_02885: chemotaxis protein [K03406]
* CK911_02945: chemotaxis protein [K03406]
* CK911_04320: chemotaxis protein [K03406]
* CK911_04350: chemotaxis protein [K03406]
* CK911_04540: methyl-accepting chemotaxis protein [K03406]
* CK911_06800: chemotaxis protein [K03406]
* CK911_06825: chemotaxis protein [K03406]
* CK911_07075: chemotaxis protein [K03406]
* CK911_07385: chemotaxis protein [K03406]
* CK911_08290: chemotaxis protein [K03406]
* CK911_09435: histidine kinase [K03406]
* CK911_10065: methyl-accepting chemotaxis protein [K03406]
* CK911_10185: methyl-accepting chemotaxis protein [K03406]
* CK911_10840: chemotaxis protein [K03406]
* CK911_10995: hypothetical protein [K03406]
* CK911_11870: chemotaxis protein [K03406]
* CK911_12085: methyl-accepting chemotaxis protein [K03406]
* CK911_12280: chemotaxis protein [K03406]
* CK911_12630: methyl-accepting chemotaxis protein [K03406]
* CK911_12635: chemotaxis protein [K03406]
* CK911_13410: chemotaxis protein [K03406]
* CK911_13790: chemotaxis protein [K03406]
* CK911_14420: methyl-accepting chemotaxis protein [K03406]
* CK911_14745: methyl-accepting chemotaxis protein [K03406]
* CK911_16820: chemotaxis protein [K03406]
* CK911_18060: chemotaxis protein [K03406]
* CK911_18230: methyl-accepting chemotaxis protein [K03406]
* CK911_18525: methyl-accepting chemotaxis protein [K03406]
* CK911_19525: chemotaxis protein [K03406]
* CK911_20705: chemotaxis protein [K03406]
* CK911_20985: chemotaxis protein [K03406]
* CK911_20995: chemotaxis protein [K03406]
* CK911_13365: chemotaxis protein [K03776]
* CK911_04790: maltose/maltodextrin ABC transporter substrate-binding protein MalE [K10108]
* CK911_06975: ribose ABC transporter substrate-binding protein RbsB [K10439]
* CK911_17895: galactose/glucose ABC transporter substrate-binding protein MglB [K10540]
* CK911_00335: chemotaxis protein CheA [K03407; EC 2.7.13.3]
* CK911_06795: chemotaxis protein CheA [K03407; EC 2.7.13.3]
* CK911_10680: chemotaxis protein CheA [K03407; EC 2.7.13.3]
* CK911_00325: chemotaxis protein CheW [K03408]
* CK911_10650: chemotaxis protein CheW [K03408]
* CK911_10655: chemotaxis protein CheW [K03408]
* CK911_00345: response regulator [K03413]
* CK911_06785: response regulator [K03413]
* CK911_10690: chemotaxis protein CheY [K03413]
* CK911_10685: protein phosphatase [K03414]
* CK911_13760: chemotaxis protein CheX [K03409]
* CK911_00305: chemotaxis response regulator protein-glutamate methylesterase [K03412; EC 3.1.1.61, 3.5.1.44]
* CK911_06815: chemotaxis response regulator protein-glutamate methylesterase [K03412; EC 3.1.1.61, 3.5.1.44]
* CK911_10675: chemotaxis response regulator protein-glutamate methylesterase [K03412; EC 3.1.1.61, 3.5.1.44]
* CK911_04005: chemotaxis protein CheV [K03415]
* CK911_12340: chemotaxis protein CheV [K03415]
* CK911_12775: chemotaxis protein CheW [K03415]
* CK911_14220: chemotaxis protein CheV [K03415]
* CK911_00310: chemotaxis protein CheD [K03411; EC 3.5.1.44]
* CK911_00315: SAM-dependent methyltransferase [K00575; EC 2.1.1.80]
* CK911_04010: chemotaxis protein CheR [K00575; EC 2.1.1.80]
* CK911_06810: chemotaxis protein [K00575; EC 2.1.1.80]
* CK911_10775: flagellar motor switch protein FliG [K02410]
* fliG (CK911_15080): flagellar motor switch protein FliG [K02410]
* CK911_10745: flagellar motor switch protein FliM [K02416]
* fliN (CK911_10740): flagellar motor switch protein FliN [K02417]
* fliN (CK911_15125): flagellar motor switch protein FliN [K02417]
* CK911_00205: flagellar motor protein PomA [K02556]
* CK911_08815: chemotaxis protein MotA [K02556]
* motC (CK911_10670): flagellar motor protein [K02556]
* motA (CK911_14940): flagellar motor stator protein MotA [K02556]
* motB (CK911_00210): flagellar motor protein MotB [K02557]
* CK911_08820: flagellar motor protein MotB [K02557]
* CK911_10665: cell envelope biogenesis protein OmpA [K02557]
* CK911_14935: LafU [K02557]

This pathway is Bacterial chemotaxis - Aeromonas sp. CU5.
KEGG pathway aem02030
Class: Cellular Processes > Cell motility
